Pathway: Fatty acid metabolism - Treponema ruminis
KEGG pathway tri01212
Organism: Treponema ruminis (Prokaryotes > Bacteria > Spirochaetota > Treponema)
Derived from the reference map by orthology, which does not show that the pathway is active here.
Class: Pathway map

Fatty acid biosynthesis, elongation (module M00083, complete in this genome):
1) Acetyl-[acyl-carrier protein] + Malonyl-[acyl-carrier protein] => Acetoacetyl-[acp]. Acetyl-[acyl-carrier protein] + Malonyl-[acyl-carrier protein] <=> Acetoacetyl-[acp] + CO2 + Acyl-carrier protein (R04355, EC 2.3.1.179, 2.3.1.41). Catalysed by 3-oxoacyl-[acyl-carrier-protein] synthase I: DYE50_02105; 3-oxoacyl-[acyl-carrier-protein] synthase II: DYE50_02120, fabF (DYE50_08410), fabF (DYE50_10850).
2) Acetoacetyl-[acp] => (3R)-3-Hydroxybutanoyl-[acyl-carrier protein]. (3R)-3-Hydroxybutanoyl-[acyl-carrier protein] + NADP+ <=> Acetoacetyl-[acp] + NADPH + H+ (R04533, EC 1.1.1.100). Catalysed by 3-oxoacyl-[acyl-carrier protein] reductase: DYE50_02115, DYE50_03725, fabG (DYE50_08405).
3) (3R)-3-Hydroxybutanoyl-[acyl-carrier protein] => But-2-enoyl-[acyl-carrier protein]. (3R)-3-Hydroxybutanoyl-[acyl-carrier protein] <=> But-2-enoyl-[acyl-carrier protein] + H2O (R04428, EC 4.2.1.59). Catalysed by 3-hydroxyacyl-[acyl-carrier-protein] dehydratase: DYE50_08415.
4) But-2-enoyl-[acyl-carrier protein] => Butyryl-[acp]. Butyryl-[acp] + NAD+ <=> But-2-enoyl-[acyl-carrier protein] + NADH + H+ (R04429, EC 1.3.1.9). Catalysed by enoyl-[acyl-carrier protein] reductase / trans-2-enoyl-CoA reductase (NAD+): DYE50_02130.
5) Butyryl-[acp] + Malonyl-[acyl-carrier protein] => 3-Oxohexanoyl-[acp]. Butyryl-[acp] + Malonyl-[acyl-carrier protein] <=> 3-Oxohexanoyl-[acp] + CO2 + Acyl-carrier protein (R04952, EC 2.3.1.179, 2.3.1.41). Catalysed by 3-oxoacyl-[acyl-carrier-protein] synthase I: DYE50_02105; 3-oxoacyl-[acyl-carrier-protein] synthase II: DYE50_02120, fabF.
6) 3-Oxohexanoyl-[acp] => (3R)-3-Hydroxyhexanoyl-[acyl-carrier protein]. (3R)-3-Hydroxyhexanoyl-[acyl-carrier protein] + NADP+ <=> 3-Oxohexanoyl-[acp] + NADPH + H+ (R04953, EC 1.1.1.100). Catalysed by 3-oxoacyl-[acyl-carrier protein] reductase: DYE50_02115, DYE50_03725, fabG.
7) (3R)-3-Hydroxyhexanoyl-[acyl-carrier protein] => trans-Hex-2-enoyl-[acp]. (3R)-3-Hydroxyhexanoyl-[acyl-carrier protein] <=> trans-Hex-2-enoyl-[acp] + H2O (R04954, EC 4.2.1.59). Catalysed by 3-hydroxyacyl-[acyl-carrier-protein] dehydratase: DYE50_08415.
8) trans-Hex-2-enoyl-[acp] => Hexanoyl-[acp]. Hexanoyl-[acp] + NAD+ <=> trans-Hex-2-enoyl-[acp] + NADH + H+ (R04955, EC 1.3.1.9). Catalysed by enoyl-[acyl-carrier protein] reductase / trans-2-enoyl-CoA reductase (NAD+): DYE50_02130.
9) Hexanoyl-[acp] + Malonyl-[acyl-carrier protein] => 3-Oxooctanoyl-[acp]. Hexanoyl-[acp] + Malonyl-[acyl-carrier protein] <=> 3-Oxooctanoyl-[acp] + CO2 + Acyl-carrier protein (R04957, EC 2.3.1.179, 2.3.1.41). Catalysed by 3-oxoacyl-[acyl-carrier-protein] synthase I: DYE50_02105; 3-oxoacyl-[acyl-carrier-protein] synthase II: DYE50_02120, fabF.
10) 3-Oxooctanoyl-[acp] => (3R)-3-Hydroxyoctanoyl-[acyl-carrier protein]. (3R)-3-Hydroxyoctanoyl-[acyl-carrier protein] + NADP+ <=> 3-Oxooctanoyl-[acp] + NADPH + H+ (R04536, EC 1.1.1.100). Catalysed by 3-oxoacyl-[acyl-carrier protein] reductase: DYE50_02115, DYE50_03725, fabG.
11) (3R)-3-Hydroxyoctanoyl-[acyl-carrier protein] => trans-Oct-2-enoyl-[acp]. (3R)-3-Hydroxyoctanoyl-[acyl-carrier protein] <=> trans-Oct-2-enoyl-[acp] + H2O (R04537, EC 4.2.1.59). Catalysed by 3-hydroxyacyl-[acyl-carrier-protein] dehydratase: DYE50_08415.
12) trans-Oct-2-enoyl-[acp] => Octanoyl-[acp]. Octanoyl-[acp] + NAD+ <=> trans-Oct-2-enoyl-[acp] + NADH + H+ (R04958, EC 1.3.1.9). Catalysed by enoyl-[acyl-carrier protein] reductase / trans-2-enoyl-CoA reductase (NAD+): DYE50_02130.
13) Octanoyl-[acp] + Malonyl-[acyl-carrier protein] => 3-Oxodecanoyl-[acp]. Octanoyl-[acp] + Malonyl-[acyl-carrier protein] <=> 3-Oxodecanoyl-[acp] + CO2 + Acyl-carrier protein (R04960, EC 2.3.1.179, 2.3.1.41). Catalysed by 3-oxoacyl-[acyl-carrier-protein] synthase I: DYE50_02105; 3-oxoacyl-[acyl-carrier-protein] synthase II: DYE50_02120, fabF.
14) 3-Oxodecanoyl-[acp] => (3R)-3-Hydroxydecanoyl-[acyl-carrier protein]. (3R)-3-Hydroxydecanoyl-[acyl-carrier protein] + NADP+ <=> 3-Oxodecanoyl-[acp] + NADPH (R04534, EC 1.1.1.100). Catalysed by 3-oxoacyl-[acyl-carrier protein] reductase: DYE50_02115, DYE50_03725, fabG.
15) (3R)-3-Hydroxydecanoyl-[acyl-carrier protein] => trans-Dec-2-enoyl-[acp]. (3R)-3-Hydroxydecanoyl-[acyl-carrier protein] <=> trans-Dec-2-enoyl-[acp] + H2O (R04535, EC 4.2.1.59). Catalysed by 3-hydroxyacyl-[acyl-carrier-protein] dehydratase: DYE50_08415.
16) trans-Dec-2-enoyl-[acp] => Decanoyl-[acp]. Decanoyl-[acp] + NAD+ <=> trans-Dec-2-enoyl-[acp] + NADH + H+ (R04961, EC 1.3.1.9). Catalysed by enoyl-[acyl-carrier protein] reductase / trans-2-enoyl-CoA reductase (NAD+): DYE50_02130.
17) Decanoyl-[acp] + Malonyl-[acyl-carrier protein] => 3-Oxododecanoyl-[acp]. Decanoyl-[acp] + Malonyl-[acyl-carrier protein] <=> 3-Oxododecanoyl-[acp] + CO2 + Acyl-carrier protein (R04963, EC 2.3.1.179, 2.3.1.41). Catalysed by 3-oxoacyl-[acyl-carrier-protein] synthase I: DYE50_02105; 3-oxoacyl-[acyl-carrier-protein] synthase II: DYE50_02120, fabF.
18) 3-Oxododecanoyl-[acp] => (3R)-3-Hydroxydodecanoyl-[acyl-carrier protein]. (3R)-3-Hydroxydodecanoyl-[acyl-carrier protein] + NADP+ <=> 3-Oxododecanoyl-[acp] + NADPH + H+ (R04964, EC 1.1.1.100). Catalysed by 3-oxoacyl-[acyl-carrier protein] reductase: DYE50_02115, DYE50_03725, fabG.
19) (3R)-3-Hydroxydodecanoyl-[acyl-carrier protein] => trans-Dodec-2-enoyl-[acp]. (3R)-3-Hydroxydodecanoyl-[acyl-carrier protein] <=> trans-Dodec-2-enoyl-[acp] + H2O (R04965, EC 4.2.1.59). Catalysed by 3-hydroxyacyl-[acyl-carrier-protein] dehydratase: DYE50_08415.
20) trans-Dodec-2-enoyl-[acp] => Dodecanoyl-[acyl-carrier protein]. Dodecanoyl-[acyl-carrier protein] + NAD+ <=> trans-Dodec-2-enoyl-[acp] + NADH + H+ (R04724, EC 1.3.1.9). Catalysed by enoyl-[acyl-carrier protein] reductase / trans-2-enoyl-CoA reductase (NAD+): DYE50_02130.
21) Dodecanoyl-[acyl-carrier protein] + Malonyl-[acyl-carrier protein] => 3-Oxotetradecanoyl-[acp]. Dodecanoyl-[acyl-carrier protein] + Malonyl-[acyl-carrier protein] <=> 3-Oxotetradecanoyl-[acp] + CO2 + Acyl-carrier protein (R04726, EC 2.3.1.179, 2.3.1.41). Catalysed by 3-oxoacyl-[acyl-carrier-protein] synthase I: DYE50_02105; 3-oxoacyl-[acyl-carrier-protein] synthase II: DYE50_02120, fabF.
22) 3-Oxotetradecanoyl-[acp] => (3R)-3-Hydroxytetradecanoyl-[acyl-carrier protein]. (3R)-3-Hydroxytetradecanoyl-[acyl-carrier protein] + NADP+ <=> 3-Oxotetradecanoyl-[acp] + NADPH + H+ (R04566, EC 1.1.1.100). Catalysed by 3-oxoacyl-[acyl-carrier protein] reductase: DYE50_02115, DYE50_03725, fabG.
23) (3R)-3-Hydroxytetradecanoyl-[acyl-carrier protein] => trans-Tetradec-2-enoyl-[acp]. (3R)-3-Hydroxytetradecanoyl-[acyl-carrier protein] <=> trans-Tetradec-2-enoyl-[acp] + H2O (R04568, EC 4.2.1.59). Catalysed by 3-hydroxyacyl-[acyl-carrier-protein] dehydratase: DYE50_08415.
24) trans-Tetradec-2-enoyl-[acp] => Tetradecanoyl-[acp]. Tetradecanoyl-[acp] + NAD+ <=> trans-Tetradec-2-enoyl-[acp] + NADH + H+ (R04966, EC 1.3.1.9). Catalysed by enoyl-[acyl-carrier protein] reductase / trans-2-enoyl-CoA reductase (NAD+): DYE50_02130.
25) Tetradecanoyl-[acp] + Malonyl-[acyl-carrier protein] => 3-Oxohexadecanoyl-[acp]. Tetradecanoyl-[acp] + Malonyl-[acyl-carrier protein] <=> 3-Oxohexadecanoyl-[acp] + CO2 + Acyl-carrier protein (R04968, EC 2.3.1.179, 2.3.1.41). Catalysed by 3-oxoacyl-[acyl-carrier-protein] synthase I: DYE50_02105; 3-oxoacyl-[acyl-carrier-protein] synthase II: DYE50_02120, fabF.
26) 3-Oxohexadecanoyl-[acp] => (3R)-3-Hydroxypalmitoyl-[acyl-carrier protein]. (3R)-3-Hydroxypalmitoyl-[acyl-carrier protein] + NADP+ <=> 3-Oxohexadecanoyl-[acp] + NADPH + H+ (R04543, EC 1.1.1.100). Catalysed by 3-oxoacyl-[acyl-carrier protein] reductase: DYE50_02115, DYE50_03725, fabG.
27) (3R)-3-Hydroxypalmitoyl-[acyl-carrier protein] => trans-Hexadec-2-enoyl-[acp]. (3R)-3-Hydroxypalmitoyl-[acyl-carrier protein] <=> trans-Hexadec-2-enoyl-[acp] + H2O (R04544, EC 4.2.1.59). Catalysed by 3-hydroxyacyl-[acyl-carrier-protein] dehydratase: DYE50_08415.
28) trans-Hexadec-2-enoyl-[acp] => Hexadecanoyl-[acp]. Hexadecanoyl-[acp] + NAD+ <=> trans-Hexadec-2-enoyl-[acp] + NADH + H+ (R04969, EC 1.3.1.9). Catalysed by enoyl-[acyl-carrier protein] reductase / trans-2-enoyl-CoA reductase (NAD+): DYE50_02130.

Further reactions:
Malonyl-CoA => Malonyl-[acyl-carrier protein]. Malonyl-CoA + Acyl-carrier protein <=> CoA + Malonyl-[acyl-carrier protein] (R01626, EC 2.3.1.39). Catalysed by [acyl-carrier-protein] S-malonyltransferase: DYE50_08400.
Hexadecanoic acid => Palmitoyl-CoA. ATP + Hexadecanoic acid + CoA <=> AMP + Palmitoyl-CoA + Diphosphate (R01280, EC 6.2.1.3). Catalysed by long-chain-fatty-acid---CoA ligase: DYE50_07775.
Hexadecanoyl-[acp] => 3-Oxostearoyl-[acp]. Hexadecanoyl-[acp] + Malonyl-[acyl-carrier protein] <=> 3-Oxostearoyl-[acp] + Acyl-carrier protein + CO2 (R07762, EC 2.3.1.179, 2.3.1.41). Catalysed by 3-oxoacyl-[acyl-carrier-protein] synthase I: DYE50_02105; 3-oxoacyl-[acyl-carrier-protein] synthase II: DYE50_02120, fabF.
3-Oxostearoyl-[acp] => (3R)-3-Hydroxyoctadecanoyl-[acyl-carrier protein]. 3-Oxostearoyl-[acp] + NADPH + H+ <=> (3R)-3-Hydroxyoctadecanoyl-[acyl-carrier protein] + NADP+ (R07763, EC 1.1.1.100). Catalysed by 3-oxoacyl-[acyl-carrier protein] reductase: DYE50_02115, DYE50_03725, fabG.
(3R)-3-Hydroxyoctadecanoyl-[acyl-carrier protein] => (2E)-Octadecenoyl-[acp]. (3R)-3-Hydroxyoctadecanoyl-[acyl-carrier protein] <=> (2E)-Octadecenoyl-[acp] + H2O (R07764, EC 2.3.1.-, 4.2.1.-). Catalysed by 3-hydroxyacyl-[acyl-carrier-protein] dehydratase: DYE50_08415.

Modules complete in this genome:
beta-Oxidation, acyl-CoA synthesis (M00086)
Fatty acid biosynthesis, elongation (M00083)
